Sulfur metabolism - Francisella philomiragia subsp. philomiragia ATCC 25017
KEGG pathway fph00920
Organism: Francisella philomiragia subsp. philomiragia ATCC 25017 (Prokaryotes > Bacteria > other Gammaproteobacteria > Francisella)
The steps and any description are KEGG's general ones. This genome's genes are matched to them by orthology.
Class: Metabolism > Energy metabolism

[Cysteine biosynthesis, serine => cysteine (module M00021, complete in this genome)]
(1) L-Serine => O-Acetyl-L-serine. L-Serine + Acetyl-CoA <=> O-Acetyl-L-serine + CoA (R00586, EC 2.3.1.30). Catalysed by serine O-acetyltransferase: Fphi_0601.
(2) O-Acetyl-L-serine + Hydrogen sulfide => L-Cysteine. O-Acetyl-L-serine + Hydrogen sulfide <=> L-Cysteine + Acetate (R00897, EC 2.5.1.47). Catalysed by cysteine synthase: Fphi_0599.

[Further reactions]
Hydrogen sulfide => Polysulfide. n Hydrogen sulfide + n Quinone <=> Polysulfide + n Hydroquinone (R10152, EC 1.8.5.4). Catalysed by sulfide:quinone oxidoreductase: Fphi_0826.
Thiosulfate => Sulfite. Thiosulfate + Cyanide ion <=> Sulfite + Thiocyanate (R01931, EC 2.8.1.1). Catalysed by thiosulfate/3-mercaptopyruvate sulfurtransferase: Fphi_0706.
L-Homoserine => O-Succinyl-L-homoserine. Succinyl-CoA + L-Homoserine <=> CoA + O-Succinyl-L-homoserine (R01777, EC 2.3.1.46). Catalysed by homoserine O-succinyltransferase/O-acetyltransferase: Fphi_0332.

[Modules complete in this genome]
Cysteine biosynthesis, serine => cysteine (M00021)
